Lipopolysaccharide biosynthesis in Escherichia coli DEC10D
Subsystem of AGORA2 Escherichia coli DEC10D, a genome-scale metabolic model of Escherichia coli DEC10D, version 2.01. It holds 30 reactions and 31 genes.

1. 3-deoxy-D-manno-octulosonic-acid 8-phosphate synthease, reversible, EC 2.5.1.55
   D-Arabinose 5-phosphate + H2O + Phosphoenolpyruvate <=> 3-Deoxy-D-manno-octulosonate 8-phosphate + phosphate  (cytosol)
   Genes: BE96_RS08300

2. 3-deoxy-manno-octulosonate-8-phosphatase, EC 3.1.3.45
   H2O + 3-Deoxy-D-manno-octulosonate 8-phosphate => 3-Deoxy-D-manno-2-octulosonate + phosphate  (cytosol)
   Genes: BE96_RS20750

3. 3-deoxy-manno-octulosonate cytidylyltransferase, EC 2.7.7.38
   CTP + 3-Deoxy-D-manno-2-octulosonate => CMP-3-deoxy-D-manno-octulosonate + Diphosphate  (cytosol)
   Genes: (WP_000011601.1 or BE96_RS05625) or (BE96_RS09475 or BE96_RS00380 or WP_000922446.1)

4. 3-deoxy-D-manno-octulosonic acid transferase, EC 2.4.99.13
   CMP-3-deoxy-D-manno-octulosonate + KDO-lipid IV(A) <=> CMP + H+ + KDO(2)-lipid IV(A)  (cytosol)

5. Endotoxin Synthesis (lauroyl transferase), EC 2.3.1.-
   Dodecanoyl-ACP (n-C12:0ACP) + KDO(2)-lipid IV(A) => acyl carrier protein + KDO(2)-lipid IV(A) with laurate  (cytosol)
   Genes: BE96_RS07210 or BE96_RS16125 or BE96_RS12350

6. Endotoxin Synthesis (myristoyl transferase), EC 2.3.1.-
   KDO(2)-lipid IV(A) with laurate + Myristoyl-ACP (n-C14:0ACP) => acyl carrier protein + KDO(2)-lipid (A)  (cytosol)

7. heptosyltransferase I (LPS core synthesis), EC 2.4.1.-
   ADP-L-glycero-D-manno-heptose + KDO(2)-lipid (A) => ADP + H+ + heptosyl-kdo2-lipidA  (cytosol)
   Genes: BE96_RS23560

8. heptosyltransferase II (LPS core synthesis), EC 2.4.1.-
   ADP-L-glycero-D-manno-heptose + heptosyl-kdo2-lipidA => ADP + H+ + heptosyl-heptosyl-kdo2-lipidA  (cytosol)
   Genes: BE96_RS23565

9. LPS heptose kinase I (LPS core synthesis), EC 2.7.1.166
   ATP + heptosyl-heptosyl-kdo2-lipidA => ADP + H+ + phospho-heptosyl-heptosyl-kdo2-lipidA  (cytosol)
   Genes: BE96_RS23530

10. heptosyltransferase III (LPS core synthesis), EC 2.4.1.-
   ADP-L-glycero-D-manno-heptose + phospho-heptosyl-heptosyl-kdo2-lipidA => ADP + H+ + heptosyl-phospho-heptosyl-heptosyl-kdo2-lipidA  (cytosol)
   Genes: BE96_RS23520 or BE96_RS30485

11. LPS heptose kinase II (LPS core synthesis), EC 2.7.1.167
   ATP + heptosyl-phospho-heptosyl-heptosyl-kdo2-lipidA => ADP + H+ + phospho-heptosyl-phospho-heptosyl-heptosyl-kdo2-lipidA  (cytosol)

12. 3-deoxy-D-manno-octulosonic acid transferase III (LPS core biosynthesis), EC 2.4.99.12
   CMP-3-deoxy-D-manno-octulosonate + phospho-heptosyl-phospho-heptosyl-heptosyl-kdo2-lipidA => CMP + H+ + kdo-phospho-heptosyl-phospho-heptosyl-heptosyl-kdo2-lipidA  (cytosol)

13. rhamnosyltransferase I (LPS core biosynthesis), EC 2.4.1.-
   dTDP-L-rhamnose + kdo-phospho-heptosyl-phospho-heptosyl-heptosyl-kdo2-lipidA => dTDP + H+ + inner core oligosaccharide lipid A (E coli)  (cytosol)

14. glucosyltransferase I (LPS core synthesis), EC 2.4.1.-
   inner core oligosaccharide lipid A (E coli) + UDPglucose => glucosyl-inner core oligosaccharide lipid A + H+ + UDP  (cytosol)
   Genes: BE96_RS23525

15. galactosyltransferase I (LPS core synthesis), EC 2.4.1.-
   glucosyl-inner core oligosaccharide lipid A + UDPglucose => galactosyl-glucosyl-inner core oligosaccharide lipid A + H+ + UDP  (cytosol)

16. glucosyltransferase II (LPS core synthesis), EC 2.4.1.-
   galactosyl-glucosyl-inner core oligosaccharide lipid A + UDPglucose => glucosyl-galactosyl-glucosyl-inner core oligosaccharide lipid A + H+ + UDP  (cytosol)
   Genes: BE96_RS23535

17. glucosyltransferase III (LPS core synthesis), EC 2.4.1.-
   glucosyl-galactosyl-glucosyl-inner core oligosaccharide lipid A + UDPglucose => glucosyl-glucosyl-galactosyl-glucosyl-inner core oligosaccharide lipid A + H+ + UDP  (cytosol)

18. heptosyltransferase IV (LPS core synthesis), EC 2.4.1.56
   ADP-L-glycero-D-manno-heptose + glucosyl-glucosyl-galactosyl-glucosyl-inner core oligosaccharide lipid A => ADP + core oligosaccharide lipid A + H+  (cytosol)
   Genes: BE96_RS23550

19. 3-deoxy-D-manno-octulosonic acid transferase, EC 2.4.99.12
   CMP-3-deoxy-D-manno-octulosonate + 2,3,23-Tetrakis(beta-hydroxymyristoyl)-D-glucosaminyl-1,6-beta-D-glucosamine 1,4-bisphosphate => CMP + H+ + KDO-lipid IV(A)  (cytosol)

20. sedoheptulose 7-phosphate isomerase (reversible), EC 5.3.1.-
   Sedoheptulose 7-phosphate <=> D-Glycero-D-manno-heptose 7-phosphate  (cytosol)

21. D-glycero-D-manno-heptose 7-phosphate kinase, EC 2.7.1.167, 2.7.7.70
   ATP + D-Glycero-D-manno-heptose 7-phosphate => ADP + D-Glycero-D-manno-heptose 1,7-bisphosphate + H+  (cytosol)

22. D-glycero-D-manno-heptose 1,7-bisphosphate phosphatase, EC 3.1.3.82, 3.1.3.83
   D-Glycero-D-manno-heptose 1,7-bisphosphate + H2O => D-Glycero-D-manno-heptose 1-phosphate + phosphate  (cytosol)
   Genes: BE96_RS28200 or BE96_RS00520

23. D-glycero-D-manno-hepose 1-phosphate adenyltransferase, EC 2.7.1.167, 2.7.7.70
   ATP + D-Glycero-D-manno-heptose 1-phosphate + H+ => ADP-D-glycero-D-manno-heptose + Diphosphate  (cytosol)

24. ADP-D-glycero-D-manno-heptose epimerase, EC 5.1.3.20
   ADP-D-glycero-D-manno-heptose => ADP-L-glycero-D-manno-heptose  (cytosol)
   Genes: BE96_RS23570

25. dTDP-4-dehydrorhamnose reductase, reversible, EC 1.1.1.133
   dTDP-4-dehydro-6-deoxy-L-mannose(2-) + H+ + NADPH <=> dTDP-L-rhamnose + NADP+  (cytosol)
   Genes: BE96_RS13645 or BE96_RS13645

26. UDP-3-O-acetylglucosamine deacetylase, EC 3.5.1.108
   H2O + UDP-3-O-(3-hydroxytetradecanoyl)-N-acetylglucosamine => Acetate + UDP-3-O-(3-hydroxytetradecanoyl)-D-glucosamine  (cytosol)
   Genes: BE96_RS27970 or WP_000595482.1

27. UDP-3-O-(3-hydroxymyristoyl)glucosamine acyltransferase, EC 2.3.1.191
   (R)-3-Hydroxytetradecanoyl-[acyl-carrier protein] + UDP-3-O-(3-hydroxytetradecanoyl)-D-glucosamine => acyl carrier protein + H+ + UDP-2,3-bis(3-hydroxytetradecanoyl)glucosamine  (cytosol)
   Genes: BE96_RS12315 or BE96_RS00400

28. Lipid A disaccaride synthase, EC 2.4.1.182
   2,3-Bis(3-hydroxytetradecanoyl)-beta-D-glucosaminyl 1-phosphate + UDP-2,3-bis(3-hydroxytetradecanoyl)glucosamine => H+ + Lipid A Disaccharide + UDP  (cytosol)
   Genes: WP_000139659.1 or BE96_RS00415

29. Tetraacyldisaccharide 4kinase, EC 2.7.1.130
   ATP + Lipid A Disaccharide => ADP + H+ + 2,3,23-Tetrakis(beta-hydroxymyristoyl)-D-glucosaminyl-1,6-beta-D-glucosamine 1,4-bisphosphate  (cytosol)
   Genes: BE96_RS05610 or WP_000570540.1

30. UDP-sugar hydrolase, EC 3.6.1.45
   H2O + UDP-2,3-bis(3-hydroxytetradecanoyl)glucosamine => 2 H+ + 2,3-Bis(3-hydroxytetradecanoyl)-beta-D-glucosaminyl 1-phosphate + UMP  (cytosol)
   Genes: BE96_RS02860

Genes: BE96_RS23570, BE96_RS07210, BE96_RS16125, BE96_RS12350, BE96_RS23525, BE96_RS23535, BE96_RS28200, BE96_RS00520, BE96_RS23530, BE96_RS23560, BE96_RS23565, BE96_RS23520, BE96_RS30485, BE96_RS23550, WP_000011601.1, BE96_RS05625, BE96_RS09475, BE96_RS00380, WP_000922446.1, BE96_RS20750, BE96_RS08300, WP_000139659.1, BE96_RS00415, BE96_RS13645, BE96_RS05610, WP_000570540.1, BE96_RS12315, BE96_RS00400, BE96_RS27970, WP_000595482.1, BE96_RS02860